# Cardiolipin Biosynthesis CL(20:4(5Z,8Z,11Z,14Z)/16:1(9Z)/22:6(4Z,7Z,10Z,13Z,16Z,19Z)/20:4(5Z,8Z,11Z,14Z)) (SMP0072028, PW073044)

Organism: Mus musculus
Category: Metabolic

## Summary
Cardiolipin (CL) is an important component of the inner mitochondrial membrane where it constitutes about 20% of the total lipid composition. It is essential for the optimal function of numerous enzymes that are involved in mitochondrial energy metabolism (Wikipedia). Cardiolipin biosynthesis occurs mainly in the mitochondria, but there also exists an alternative synthesis route for CDP-diacylglycerol that takes place in the endoplasmic reticulum. This second route may supplement this pathway. All membrane-localized enzymes are coloured dark green in the image. First, dihydroxyacetone phosphate (or glycerone phosphate) from glycolysis is used by the cytosolic enzyme glycerol-3-phosphate dehydrogenase [NAD(+)] to synthesize sn-glycerol 3-phosphate. Second, the mitochondrial outer membrane enzyme glycerol-3-phosphate acyltransferase esterifies an acyl-group to the sn-1 position of sn-glycerol 3-phosphate to form 1-acyl-sn-glycerol 3-phosphate (lysophosphatidic acid or LPA). Third, the enzyme 1-acyl-sn-glycerol-3-phosphate acyltransferase converts LPA into phosphatidic acid (PA or 1,2-diacyl-sn-glycerol 3-phosphate) by esterifying an acyl-group to the sn-2 position of the glycerol backbone. PA is then transferred to the inner mitochondrial membrane to continue cardiolipin synthesis. Fourth, magnesium-dependent phosphatidate cytidylyltransferase catalyzes the conversion of PA into CDP-diacylglycerol. Fifth, CDP-diacylglycerol--glycerol-3-phosphate 3-phosphatidyltransferase synthesizes phosphatidylglycerophosphate (PGP). Sixth, phosphatidylglycerophosphatase and protein-tyrosine phosphatase dephosphorylates PGP to form phosphatidylglycerol (PG). Last, cardiolipin synthase catalyzes the synthesis of cardiolipin by transferring a phosphatidyl group from a second CDP-diacylglycerol to PG. It requires a divalent metal cation cofactor.

## Proteins
Glycerol-3-phosphate acyltransferase 1, mitochondrial (Gpam, Q61586); Phosphatidylglycerophosphatase and protein-tyrosine phosphatase 1 (Ptpmt1, Q66GT5); CDP-diacylglycerol--glycerol-3-phosphate 3-phosphatidyltransferase, mitochondrial (Pgs1, Q8BHF7); Phosphatidate cytidylyltransferase 2 (Cds2, Q99L43); 1-acyl-sn-glycerol-3-phosphate acyltransferase epsilon (Agpat5, Q9D1E8); Cardiolipin synthase (CMP-forming) (Crls1, Q80ZM8); Glycerol-3-phosphate dehydrogenase [NAD(+)], cytoplasmic (Gpd1, P13707)

## Metabolites
Arachidonyl-CoA; CDP-DG(20:4(5Z,8Z,11Z,14Z)/16:1(9Z)); CDP-DG(22:6(4Z,7Z,10Z,13Z,16Z,19Z)/20:4(5Z,8Z,11Z,14Z)); CL(20:4(5Z,8Z,11Z,14Z)/16:1(9Z)/22:6(4Z,7Z,10Z,13Z,16Z,19Z)/20:4(5Z,8Z,11Z,14Z)); Coenzyme A; Cytidine monophosphate; Cytidine triphosphate; Dihydroxyacetone phosphate; Glycerol 3-phosphate; Hydrogen Ion; LPA(20:4(5Z,8Z,11Z,14Z)/0:0); NAD; NADH; PA(20:4(5Z,8Z,11Z,14Z)/16:1(9Z)); PG(20:4(5Z,8Z,11Z,14Z)/16:1(9Z)); PGP(20:4(5Z,8Z,11Z,14Z)/16:1(9Z)); Palmitoleyl-CoA; Phosphate; Pyrophosphate; Water

## Reactions
1. NADH + Dihydroxyacetone phosphate + Hydrogen Ion => NAD + Glycerol 3-phosphate; catalyst: Glycerol-3-phosphate dehydrogenase [NAD(+)], cytoplasmic (Gpd1)
2. Arachidonyl-CoA + Glycerol 3-phosphate => Coenzyme A + LPA(20:4(5Z,8Z,11Z,14Z)/0:0); catalyst: Glycerol-3-phosphate acyltransferase 1, mitochondrial (Gpam)
3. LPA(20:4(5Z,8Z,11Z,14Z)/0:0) + Palmitoleyl-CoA => Coenzyme A + PA(20:4(5Z,8Z,11Z,14Z)/16:1(9Z)); catalyst: 1-acyl-sn-glycerol-3-phosphate acyltransferase epsilon (Agpat5)
4. Transport: PA(20:4(5Z,8Z,11Z,14Z)/16:1(9Z)) [Mitochondrial Outer Membrane] => PA(20:4(5Z,8Z,11Z,14Z)/16:1(9Z)) [Mitochondrial Inner Membrane]
5. Cytidine triphosphate + PA(20:4(5Z,8Z,11Z,14Z)/16:1(9Z)) => Pyrophosphate + CDP-DG(20:4(5Z,8Z,11Z,14Z)/16:1(9Z)); catalyst: Phosphatidate cytidylyltransferase 2 (Cds2); EC 2.7.7.41
6. Glycerol 3-phosphate + CDP-DG(20:4(5Z,8Z,11Z,14Z)/16:1(9Z)) => Cytidine monophosphate + PGP(20:4(5Z,8Z,11Z,14Z)/16:1(9Z)); catalyst: CDP-diacylglycerol--glycerol-3-phosphate 3-phosphatidyltransferase, mitochondrial (Pgs1); EC 2.7.8.5
7. Water + PGP(20:4(5Z,8Z,11Z,14Z)/16:1(9Z)) => PG(20:4(5Z,8Z,11Z,14Z)/16:1(9Z)) + Phosphate; catalyst: Phosphatidylglycerophosphatase and protein-tyrosine phosphatase 1 (Ptpmt1)
8. CDP-DG(22:6(4Z,7Z,10Z,13Z,16Z,19Z)/20:4(5Z,8Z,11Z,14Z)) + PG(20:4(5Z,8Z,11Z,14Z)/16:1(9Z)) => Cytidine monophosphate + CL(20:4(5Z,8Z,11Z,14Z)/16:1(9Z)/22:6(4Z,7Z,10Z,13Z,16Z,19Z)/20:4(5Z,8Z,11Z,14Z)); catalyst: Cardiolipin synthase (CMP-forming) (Crls1)

## Linked pathways
Glycolysis via Dihydroxyacetone phosphate